Path2Models BMID000000141712: Biosynthesis of unsaturated fatty acids
Organism: Enterococcus faecium (strain Aus0004)
5 reactions and 6 genes.
The model assigns no subsystems; reactions are grouped by the KEGG pathway of their KEGG reaction, so a group may be only a fragment of its pathway. Arrows are two-way because the pipeline did not curate directions.

1. R07765, EC 1.3.1.93
   H(+) + NADH(2-) + (2E)-Octadecenoyl-[acp] <=> Octadecanoyl-[acyl-carrier protein] + NAD(+)  (intracellular)
   Genes: EFAU004_01026

2. R07764, EC 4.2.1.134
   H2O + (2E)-Octadecenoyl-[acp] <=> 3-Hydroxyoctadecanoyl-[acp]  (intracellular)
   Genes: EFAU004_01025 or EFAU004_01318

3. R07763, EC 1.1.1.100
   H(+) + 3-Oxostearoyl-[acp] + NADPH <=> 3-Hydroxyoctadecanoyl-[acp] + NADP(+)  (intracellular)
   Genes: EFAU004_00167 or EFAU004_01321

4. R07759, EC 1.1.1.-, 1.1.1.211, 1.1.1.330
   H(+) + 3-oxooctadecanoyl-CoA(4-) + NADPH <=> 3-hydroxyoctadecanoyl-CoA(4-) + NADP(+)  (intracellular)
   Genes: EFAU004_00167 or EFAU004_01321

5. R07762, EC 2.3.1.179, 2.3.1.199, 2.3.1.41
   CO(2) + 3-Oxostearoyl-[acp] + holo-[acyl-carrier protein] <=> carboxyacetyl-[acyl-carrier protein] + palmitoyl-[acyl-carrier protein]  (intracellular)
   Genes: EFAU004_01320